# Sulfur cycle - Comamonas resistens
KEGG pathway crj01320
Organism: Comamonas resistens (Prokaryotes > Bacteria > Betaproteobacteria > Comamonas)
Derived from the reference map by orthology, which does not show that the pathway is active here.
Class: Pathway map

Sulfur is one of the six most common chemical elements CHNOPS that constitute living organisms. This map shows a biogeochemical cycle of sulfur compounds and how different microorganisms are responsible for chemical transformations under different environments including atmospheric, hydrospheric and lithospheric environments. Details of chemical reactions and responsible enzymes are shown in map00920 for Sulfur metabolism. Here chemical transformations are represented by KEGG modules, including sulfur reduction from elemental sulfur to hydrogen sulfide by sulfur-reducing bacteria and archaea, sulfide oxidation from hydrogen sulfide to elemental sulfur by sulfur-oxidizing phototrophs, sulfur oxidataion from thiosulfate to sulfate by sulfur-oxidizing chemotrophs, dissimilatory sulfate reduction by sulfate-reducing bacteria and archaea, and assimilatory sulfate reduction by both prokaryotes and eukaryotes excluding animals.

Assimilatory sulfate reduction, sulfate => H2S (module M00176, complete in this genome):
1. Sulfate => Adenylyl sulfate. ATP + Sulfate <=> Diphosphate + Adenylyl sulfate (R00529, EC 2.7.7.4). Catalysed by bifunctional enzyme CysN/CysC: cysN (QMY55_08905); sulfate adenylyltransferase subunit 1: QMY55_15300; sulfate adenylyltransferase subunit 2: cysD (QMY55_15295).
2. Adenylyl sulfate => 3'-Phosphoadenylyl sulfate. ATP + Adenylyl sulfate <=> ADP + 3'-Phosphoadenylyl sulfate (R00509, EC 2.7.1.25). Catalysed by adenylylsulfate kinase: cysC (QMY55_16500); bifunctional enzyme CysN/CysC: cysN.
3. 3'-Phosphoadenylyl sulfate => Sulfite. Thioredoxin + 3'-Phosphoadenylyl sulfate <=> Thioredoxin disulfide + Sulfite + Adenosine 3',5'-bisphosphate (R02021, EC 1.8.4.8). Catalysed by phosphoadenosine phosphosulfate reductase: QMY55_15290.
4. Sulfite => Hydrogen sulfide. Hydrogen sulfide + 3 NADP+ + 3 H2O <=> Sulfite + 3 NADPH + 3 H+ (R00858, EC 1.8.1.2). Catalysed by sulfite reductase (NADPH) flavoprotein alpha-component: QMY55_14985; sulfite reductase (NADPH) hemoprotein beta-component: QMY55_15280.

Further reactions:
- Thiosulfate => Tetrathionate. 2 Thiosulfate + 2 Ferricytochrome c <=> Tetrathionate + 2 Ferrocytochrome c (R00029, EC 1.8.2.2). Catalysed by thiosulfate dehydrogenase: QMY55_12785, QMY55_22305, QMY55_22700.
- Thiosulfate => Sulfate. Thiosulfate + 5 H2O + 8 Ferricytochrome c <=> 2 Sulfate + 8 Ferrocytochrome c + 10 H+ (R10151). Catalysed by sulfur-oxidizing protein SoxY: QMY55_18790; sulfur-oxidizing protein SoxZ: soxZ (QMY55_18795).
- Hydrogen sulfide => Sulfur. Hydrogen sulfide + 2 Ferricytochrome c <=> Sulfur + 2 Ferrocytochrome c + 2 H+ (R09499, EC 1.8.2.3). Catalysed by sulfide dehydrogenase [flavocytochrome c] flavoprotein chain: QMY55_18765; cytochrome subunit of sulfide dehydrogenase: QMY55_18760.
- Hydrogen sulfide => L-Cysteine. O-Acetyl-L-serine + Hydrogen sulfide <=> L-Cysteine + Acetate (R00897, EC 2.5.1.47). Catalysed by cysteine synthase: cysK (QMY55_20445).
- Links Tetrathionate and Thiosulfate. Tetrathionate + 2 e- <=> 2 Thiosulfate (R10150). Catalysed by tetrathionate reductase subunit A: QMY55_11470; tetrathionate reductase subunit B: QMY55_11480; tetrathionate reductase subunit C: nrfD (QMY55_11475).

Modules complete in this genome:
- Cysteine biosynthesis, serine => cysteine (M00021)
- Assimilatory sulfate reduction, sulfate => H2S (M00176)
- Sulfide oxidation, sulfide => sulfur (M00985)
